A KEGG organism pathway
Organism: Pectobacterium carotovorum subsp. carotovorum PCC21 (Prokaryotes > Bacteria > Enterobacteria > Pectobacterium)
Projected from a reference pathway through KEGG orthologs, so not all of it need apply to this organism.

Reaction sequence 1:
Step 1: Sulfate => Adenylyl sulfate. ATP + Sulfate <=> Diphosphate + Adenylyl sulfate (R00529, EC 2.7.7.4). Catalysed by sulfate adenylyltransferase subunit 1: PCC21_033610; sulfate adenylyltransferase subunit 2: PCC21_033620.
Step 2: Adenylyl sulfate => 3'-Phosphoadenylyl sulfate. ATP + Adenylyl sulfate <=> ADP + 3'-Phosphoadenylyl sulfate (R00509, EC 2.7.1.25). Catalysed by adenylylsulfate kinase: PCC21_033600.
Step 3: 3'-Phosphoadenylyl sulfate => Sulfite. Thioredoxin + 3'-Phosphoadenylyl sulfate <=> Thioredoxin disulfide + Sulfite + Adenosine 3',5'-bisphosphate (R02021, EC 1.8.4.8). Catalysed by phosphoadenosine phosphosulfate reductase: PCC21_033700.
Step 4: Sulfite => Hydrogen sulfide. Hydrogen sulfide + 3 NADP+ + 3 H2O <=> Sulfite + 3 NADPH + 3 H+ (R00858, EC 1.8.1.2). Catalysed by sulfite reductase (NADPH) flavoprotein alpha-component: PCC21_005630, PCC21_033720; sulfite reductase (NADPH) hemoprotein beta-component: PCC21_033710.

Further reactions:
Hydrogen sulfide => L-Cysteine. O-Acetyl-L-serine + Hydrogen sulfide <=> L-Cysteine + Acetate (R00897, EC 2.5.1.47). Catalysed by cysteine synthase: PCC21_007980, PCC21_010880.

This pathway is Sulfur cycle - Pectobacterium carotovorum subsp. carotovorum PCC21.
KEGG pathway pcc01320
Class: Pathway map

Modules complete in this genome:
Cysteine biosynthesis, serine => cysteine (M00021)
Assimilatory sulfate reduction, sulfate => H2S (M00176)
